Lactobacillus sakei strain RI-410 (Tjmoutinho/Lactobacillus): Drug metabolism - cytochrome P450
Organism: Latilactobacillus sakei
3 reactions and 5 genes.
The model file names no subsystems; reactions are grouped by the subsystem or pathway that their identifiers have in BiGG, VMH, KEGG or MetaCyc, so a group may be only a fragment of its pathway.

1. 4-hydroxy-5-phenyltetrahydro-1,3-oxazin-2-one:NAD+ oxidoreductase, EC 1.1.1.1
   NAD + 4-Hydroxy-5-phenyltetrahydro-1,3-oxazin-2-one <-> NADH + H+ + 5-Phenyl-1,3-oxazinane-2,4-dione  (cytosol)
   Genes: 1599__SBML_DOT)SBML_DOT__peg_._503 or 1599__SBML_DOT)SBML_DOT__peg_._685 or 1599__SBML_DOT)SBML_DOT__peg_._69 or 1599__SBML_DOT)SBML_DOT__peg_._950

2. alcophosphamide:NAD+ oxidoreductase, EC 1.1.1.1
   NADH + H+ + Aldophosphamide <-> NAD + Alcophosphamide  (cytosol)
   Genes: 1599__SBML_DOT)SBML_DOT__peg_._503 or 1599__SBML_DOT)SBML_DOT__peg_._685 or 1599__SBML_DOT)SBML_DOT__peg_._69 or 1599__SBML_DOT)SBML_DOT__peg_._950

3. 2-phenyl-1,3-propanediol monocarbamate:NAD+ oxidoreductase, EC 1.1.1.1
   NAD + 2-Phenyl-1,3-propanediol monocarbamate <-> NADH + H+ + 3-Carbamoyl-2-phenylpropionaldehyde  (cytosol)
   Genes: 1599__SBML_DOT)SBML_DOT__peg_._503 or 1599__SBML_DOT)SBML_DOT__peg_._685 or 1599__SBML_DOT)SBML_DOT__peg_._69 or 1599__SBML_DOT)SBML_DOT__peg_._950

Genes: 1599__SBML_DOT, SBML_DOT__peg_._503, SBML_DOT__peg_._685, SBML_DOT__peg_._69, SBML_DOT__peg_._950